AGORA2 Escherichia coli P0298942 4: Ascorbate and aldarate metabolism
Organism: Escherichia coli P0298942 4
6 reactions and 4 genes.

1. L-ascorbate 6-phosphate lactonase, EC 3.1.1.-
   L-ascorbate-6-phosphate + H2O => 3-keto-L-gulonate-6-phosphate + H+  (cytosol)
   Genes: ECP02989424_RS25145

2. galactarate dehydratase, EC 4.2.1.42
   D-Galactarate => 5-Dehydro-4-deoxy-D-glucarate + H2O  (cytosol)
   Genes: ECP02989424_RS19535

3. 5-dehydro-4-deoxyglucarate aldolase, EC 4.1.2.20
   5-Dehydro-4-deoxy-D-glucarate => 2-Hydroxy-3-oxopropanoate + Pyruvate  (cytosol)
   Genes: ECP02989424_RS19525

4. 2-dehydro-3-deoxyglucarate aldolase (EC 4.1.2.20)
   2-Hydroxy-3-oxopropanoate + Pyruvate <=> 2-Dehydro-3-deoxy-D-glucarate  (cytosol)
   Genes: ECP02989424_RS19525

5. glucarate dehydratase, EC 4.2.1.40
   D-glucarate(2-) => 5-Dehydro-4-deoxy-D-glucarate + H2O  (cytosol)
   Genes: ECP02989424_RS17060

6. D-glucarate hydro-lyase, EC 4.2.1.40
   D-glucarate(2-) => 2-Dehydro-3-deoxy-D-glucarate + H2O  (cytosol)
   Genes: ECP02989424_RS17060